Glycine, serine and threonine metabolism in Ligilactobacillus salivarius
Subsystem of Lactobacillus salivarius strain CCuG45735 (Tjmoutinho/Lactobacillus), a genome-scale metabolic model of Ligilactobacillus salivarius. It holds 17 reactions and 23 genes.
The model file names no subsystems; reactions are grouped by the subsystem or pathway that their identifiers have in BiGG, VMH, KEGG or MetaCyc, so a group may be only a fragment of its pathway.

reaction | equation | compartment | EC | gene rule | PMID
rxn00337_c: ATP:L-aspartate 4-phosphotransferase | ATP + L-Aspartate <=> ADP + 4-Phospho-L-aspartate | cytosol | 2.7.2.4 | 1624__SBML_DOT?SBML_DOT__peg_._849 | -
rxn01643_c: L-Aspartate-4-semialdehyde:NADP+ oxidoreductase (phosphorylating) | NADPH + H+ + 4-Phospho-L-aspartate => NADP + Phosphate + L-Aspartate4-semialdehyde | cytosol | 1.2.1.11 | 1624__SBML_DOT?SBML_DOT__peg_._148 or 1624__SBML_DOT?SBML_DOT__peg_._148 | -
rxn01301_c: L-Homoserine:NAD+ oxidoreductase | NAD + L-Homoserine <=> NADH + H+ + L-Aspartate4-semialdehyde | cytosol | 1.1.1.3 | 1624__SBML_DOT?SBML_DOT__peg_._1380 or 1624__SBML_DOT?SBML_DOT__peg_._1380 | -
rxn01302_c: L-Homoserine:NADP+ oxidoreductase | NADP + L-Homoserine <=> NADPH + H+ + L-Aspartate4-semialdehyde | cytosol | 1.1.1.3 | 1624__SBML_DOT?SBML_DOT__peg_._1380 or 1624__SBML_DOT?SBML_DOT__peg_._1380 | -
rxn01102_c: ATP:(R)-glycerate 3-phosphotransferase | ATP + Glycerate <=> ADP + H+ + 3-Phosphoglycerate | cytosol | 2.7.1.31 | 1624__SBML_DOT?SBML_DOT__peg_._1560 or 1624__SBML_DOT?SBML_DOT__peg_._1521 | -
rxn01101_c: 3-Phospho-D-glycerate:NAD+ 2-oxidoreductase | NAD + 3-Phosphoglycerate <=> NADH + H+ + 3-Phosphonooxypyruvate | cytosol | 1.1.1.95 | 1624__SBML_DOT?SBML_DOT__peg_._1627 or 1624__SBML_DOT?SBML_DOT__peg_._890 | -
rxn02914_c: 3-Phosphoserine:2-oxoglutarate aminotransferase | 2-Oxoglutarate + phosphoserine <=> L-Glutamate + 3-Phosphonooxypyruvate | cytosol | 2.6.1.52 | 1624__SBML_DOT?SBML_DOT__peg_._1626 | -
rxn01300_c: ATP:L-homoserine O-phosphotransferase | ATP + L-Homoserine <=> ADP + H+ + O-Phospho-L-homoserine | cytosol | 2.7.1.39 | 1624__SBML_DOT?SBML_DOT__peg_._1379 | -
rxn01069_c: O-phospho-L-homoserine phosphate-lyase (adding water;L-threonine-forming) | H2O + O-Phospho-L-homoserine => Phosphate + L-Threonine | cytosol | 4.2.3.1, 4.2.99.2 | 1624__SBML_DOT?SBML_DOT__peg_._1382 | -
rxn00404_c: L-Arginine:glycine amidinotransferase | Glycine + L-Arginine <=> Ornithine + Glycocyamine | cytosol | 2.1.4.1 | 1624__SBML_DOT?SBML_DOT__peg_._1698 or 1624__SBML_DOT?SBML_DOT__peg_._1844 | -
rxn12191_c: rxn12191 | NADP + Choline <=> NADPH + H+ + Betaine aldehyde | cytosol | 1.1.1.-, 1.1.1.1 | 1624__SBML_DOT?SBML_DOT__peg_._1250 or 1624__SBML_DOT?SBML_DOT__peg_._1251 or 1624__SBML_DOT?SBML_DOT__peg_._1576 or 1624__SBML_DOT?SBML_DOT__peg_._1751 or 1624__SBML_DOT?SBML_DOT__peg_._1860 | -
rxn10770_c: choline dehydrogenase | NAD + Choline <=> NADH + H+ + Betaine aldehyde | cytosol | 1.1.1.1 | 1624__SBML_DOT?SBML_DOT__peg_._1250 or 1624__SBML_DOT?SBML_DOT__peg_._1251 or 1624__SBML_DOT?SBML_DOT__peg_._1576 or 1624__SBML_DOT?SBML_DOT__peg_._1751 or 1624__SBML_DOT?SBML_DOT__peg_._1860 | -
rxn00742_c: L-cystathionine cysteine-lyase (deaminating; 2-oxobutanoate-forming) | H2O + Cystathionine => NH3 + L-Cysteine + 2-Oxobutyrate | cytosol | 4.4.1.1 | 1624__SBML_DOT?SBML_DOT__peg_._921 | -
rxn05909_c: L-serine hydro-lyase (adding hydrogen sulfide, L-cysteine-forming) | L-Serine + H+ + H2S <=> H2O + L-Cysteine | cytosol | 4.2.1.22 | 1624__SBML_DOT?SBML_DOT__peg_._920 | -
rxn00165_c: L-serine ammonia-lyase | L-Serine => NH3 + Pyruvate | cytosol | 4.2.1.13, 4.3.1.17, 4.3.1.19 | 1624__SBML_DOT?SBML_DOT__peg_._1682 and 1624__SBML_DOT?SBML_DOT__peg_._1683 | -
rxn00692_c: 5,10-Methylenetetrahydrofolate:glycine hydroxymethyltransferase | H2O + Glycine + 5-10-Methylenetetrahydrofolate <=> L-Serine + Tetrahydrofolate | cytosol | 2.1.2.1 | 1624__SBML_DOT?SBML_DOT__peg_._661 | -
rxn06600_c: S-aminomethyldihydrolipoylprotein:(6S)-tetrahydrofolate aminomethyltransferase (ammonia-forming) | Tetrahydrofolate + S-Aminomethyldihydrolipoylprotein => NH3 + 5-10-Methylenetetrahydrofolate + Dihydrolipolprotein | cytosol | 2.1.2.10 | 1624__SBML_DOT?SBML_DOT__peg_._515 | -

Genes: 1624__SBML_DOT?SBML_DOT__peg_._1682, 1624__SBML_DOT?SBML_DOT__peg_._1683, 1624__SBML_DOT?SBML_DOT__peg_._849, 1624__SBML_DOT?SBML_DOT__peg_._1560, 1624__SBML_DOT?SBML_DOT__peg_._1521, 1624__SBML_DOT?SBML_DOT__peg_._661, 1624__SBML_DOT?SBML_DOT__peg_._1380, 1624__SBML_DOT?SBML_DOT__peg_._148, 1624__SBML_DOT?SBML_DOT__peg_._1379, 1624__SBML_DOT?SBML_DOT__peg_._1698, 1624__SBML_DOT?SBML_DOT__peg_._1844, 1624__SBML_DOT?SBML_DOT__peg_._1250, 1624__SBML_DOT?SBML_DOT__peg_._1251, 1624__SBML_DOT?SBML_DOT__peg_._1576, 1624__SBML_DOT?SBML_DOT__peg_._1751, 1624__SBML_DOT?SBML_DOT__peg_._1860, 1624__SBML_DOT?SBML_DOT__peg_._1382, 1624__SBML_DOT?SBML_DOT__peg_._920, 1624__SBML_DOT?SBML_DOT__peg_._1627, 1624__SBML_DOT?SBML_DOT__peg_._890, 1624__SBML_DOT?SBML_DOT__peg_._515, 1624__SBML_DOT?SBML_DOT__peg_._921, 1624__SBML_DOT?SBML_DOT__peg_._1626